Cardiolipin Biosynthesis CL(18:2(9Z,12Z)/20:2(11Z,14Z)/22:6(4Z,7Z,10Z,13Z,16Z,19Z)/22:6(4Z,7Z,10Z,13Z,16Z,19Z)) (SMP0658089)

Organism: Rattus norvegicus
Category: Metabolite Pathway / Metabolic

Summary:
Cardiolipin (CL) is an important component of the inner mitochondrial membrane where it constitutes about 20% of the total lipid composition. It is essential for the optimal function of numerous enzymes that are involved in mitochondrial energy metabolism (Wikipedia). Cardiolipin biosynthesis occurs mainly in the mitochondria, but there also exists an alternative synthesis route for CDP-diacylglycerol that takes place in the endoplasmic reticulum. This second route may supplement this pathway. All membrane-localized enzymes are coloured dark green in the image. First, dihydroxyacetone phosphate (or glycerone phosphate) from glycolysis is used by the cytosolic enzyme glycerol-3-phosphate dehydrogenase [NAD(+)] to synthesize sn-glycerol 3-phosphate. Second, the mitochondrial outer membrane enzyme glycerol-3-phosphate acyltransferase esterifies an acyl-group to the sn-1 position of sn-glycerol 3-phosphate to form 1-acyl-sn-glycerol 3-phosphate (lysophosphatidic acid or LPA). Third, the enzyme 1-acyl-sn-glycerol-3-phosphate acyltransferase converts LPA into phosphatidic acid (PA or 1,2-diacyl-sn-glycerol 3-phosphate) by esterifying an acyl-group to the sn-2 position of the glycerol backbone. PA is then transferred to the inner mitochondrial membrane to continue cardiolipin synthesis. Fourth, magnesium-dependent phosphatidate cytidylyltransferase catalyzes the conversion of PA into CDP-diacylglycerol. Fifth, CDP-diacylglycerol--glycerol-3-phosphate 3-phosphatidyltransferase synthesizes phosphatidylglycerophosphate (PGP). Sixth, phosphatidylglycerophosphatase and protein-tyrosine phosphatase dephosphorylates PGP to form phosphatidylglycerol (PG). Last, cardiolipin synthase catalyzes the synthesis of cardiolipin by transferring a phosphatidyl group from a second CDP-diacylglycerol to PG. It requires a divalent metal cation cofactor.

References:
PMID 15057822, PMID 22673903, PMID 15489334, PMID 15632090